One subsystem of GCF_009874155.1 (pascalaldo/bigg_models_data), a genome-scale metabolic model of an organism or community that the file does not name: 27 reactions and 6 genes.
The model file names no subsystems; reactions are grouped by the subsystem or pathway that their identifiers have in BiGG, VMH, KEGG or MetaCyc, so a group may be only a fragment of its pathway.

reaction | equation | compartment | EC | gene rule | PMID
Aminopeptidase | Gly asn L + H2O <-> L-Asparagine + Glycine | cytosol | - | CLOINNGCF_009874155_06640 | -
Aminopeptidase | Gly asp L + H2O <-> L-Aspartate + Glycine | cytosol | - | CLOINNGCF_009874155_06640 | -
Aminopeptidase | Ala L asp L + H2O <-> L-Alanine + L-Aspartate | cytosol | - | CLOINNGCF_009874155_06640 | -
L-alanine dehydrogenase | L-Alanine + H2O + Nicotinamide adenine dinucleotide -> H+ + Nicotinamide adenine dinucleotide - reduced + Ammonium + Pyruvate | cytosol | 1.4.1.1 | CLOINNGCF_009874155_05905 | -
Aminopeptidase | Ala-Gln + H2O <-> L-Alanine + L-Glutamine | cytosol | - | CLOINNGCF_009874155_06640 | -
Aminopeptidase | H2O + H+ + Met L ala L C8H16N2O3S <-> L-Alanine + L-Methionine | cytosol | - | CLOINNGCF_009874155_06640 | -
Aminopeptidase | Ala-L-Thr-L + H2O <-> L-Alanine + L-Threonine | cytosol | - | CLOINNGCF_009874155_06640 | -
Aminopeptidase | L-alanylglycine + H2O <-> L-Alanine + Glycine | cytosol | - | CLOINNGCF_009874155_06640 | -
Aminopeptidase | Ala L glu L + H2O <-> L-Alanine + L-Glutamate | cytosol | - | CLOINNGCF_009874155_06640 | -
Aminopeptidase | Ala-Leu + H2O <-> L-Alanine + L-Leucine | cytosol | - | CLOINNGCF_009874155_06640 | -
Aminopeptidase | Ala-His + H2O <-> L-Alanine + L-Histidine | cytosol | - | CLOINNGCF_009874155_06640 | -
Gly-Leu aminopeptidase | Gly-Leu + H2O <-> Glycine + L-Leucine + H+ | cytosol | - | CLOINNGCF_009874155_06640 | -
Aminopeptidase | Gly-Gln + H2O <-> L-Glutamine + Glycine | cytosol | - | CLOINNGCF_009874155_06640 | -
Carbamoyl-phosphate synthase (glutamine-hydrolysing) | 2 ATP + L-Glutamine + H2O + Bicarbonate -> 2 ADP + Carbamoyl phosphate + L-Glutamate + 2 H+ + Phosphate | cytosol | - | CLOINNGCF_009874155_22010 and CLOINNGCF_009874155_22045 | -
Aminopeptidase | Gly glu L + H2O <-> L-Glutamate + Glycine | cytosol | - | CLOINNGCF_009874155_06640 | -
Ornithine transacetylase | N2-Acetyl-L-ornithine + L-Glutamate <-> N-Acetyl-L-glutamate + Ornithine | cytosol | 2.3.1.35 | CLOINNGCF_009874155_21685 | -
Aminopeptidase | Gly-Met + H2O <-> Glycine + L-Methionine | cytosol | - | CLOINNGCF_009874155_06640 | -
Gly-Cys aminopeptidase | Gly-Cys + H2O <-> L-Cysteine + Glycine + H+ | cytosol | - | CLOINNGCF_009874155_06640 | -
Gly-Phe aminopeptidase | Gly-Phe + H2O <-> Glycine + L-Phenylalanine + H+ | cytosol | - | CLOINNGCF_009874155_06640 | -
Gly-Try aminopeptidase | Gly-Tyr + H2O <-> Glycine + L-Tyrosine + H+ | cytosol | - | CLOINNGCF_009874155_06640 | -
Phospho-threonine phosphatase | H2O + L-Threonine O-3-phosphate <-> Phosphate + L-Threonine | cytosol | - | CLOINNGCF_009874155_17070 | -
Aminopeptidase | Gly pro L C7H12N2O3 + H2O -> Glycine + H+ + L-Proline | cytosol | - | CLOINNGCF_009874155_06640 | -
Aminopeptidase | H2O + Proline-histidine-glutamine tripeptide -> L-Glutamate + L-Histidine + L-Proline | cytosol | - | CLOINNGCF_009874155_06640 | -
Aminopeptidase | H2O + Lysine-glutamine-glycine tripeptide -> L-Glutamate + Glycine + L-Lysine | cytosol | - | CLOINNGCF_009874155_06640 | -
Aminopeptidase | Glycine-glycine-glutamine tripeptide + H2O -> L-Glutamine + 2 Glycine | cytosol | - | CLOINNGCF_009874155_06640 | -
Aminopeptidase | H2O + Serine-glutamine-glycine tripeptide -> L-Glutamate + Glycine + L-Serine | cytosol | - | CLOINNGCF_009874155_06640 | -
Shikimate kinase | ATP + Shikimate -> ADP + Shikimate 5-phosphate + H+ | cytosol | - | - | -

Genes: CLOINNGCF_009874155_05905, CLOINNGCF_009874155_06640, CLOINNGCF_009874155_22010, CLOINNGCF_009874155_22045, CLOINNGCF_009874155_21685, CLOINNGCF_009874155_17070

Subsystem: Amino Acid Metabolism